gaz_fluxes_update (AzizBenA/iABA974_SoF1_GEM): Carbohydrate Metabolism
Organism: an organism or community that the file does not name
5 reactions and 2 genes.
The model file names no subsystems; reactions are grouped by the subsystem or pathway that their identifiers have in BiGG, VMH, KEGG or MetaCyc, so a group may be only a fragment of its pathway.

1. Acetate CoA ligase AMP-forming (ACOAM)
   Acetate + ATP + H+ => Acetyl adenylate + Diphosphate  (cytosol)
   Genes: AAFOLC_17955

2. Acetyl adenylate CoA ligase AMP-forming (AACLAM)
   Acetyl adenylate + Coenzyme A <=> Acetyl-CoA + AMP + H+  (cytosol)
   Genes: AAFOLC_17955

3. Catechol oxygen 2 3-oxidoreductasedecyclizing (CO23OC)
   Catechol + O2 => 2-Hydroxymuconate semialdehyde  (cytosol)
   Genes: AAFOLC_00695

4. Gluconokinase (GNK_1)
   ATP + D-Gluconate => 6-Phospho-D-gluconate + ADP + H+  (cytosol)

5. Hexokinase (D-fructose:ATP) (HEX7_1)
   ATP + D-Fructose => ADP + D-Fructose 6-phosphate + H+  (cytosol)